AGORA2 Lactobacillus casei UW4: Heme synthesis
Organism: Lactobacillus casei UW4
6 reactions and 1 gene.
Reactions are grouped by the subsystem they have in other AGORA2 strains.

1. Ferrochelatase, Cytosol (FCLTc)
   Fe2+ + Protoporphyrin → 2 H+ + Protoheme  (cytoplasm)
   Genes: A3OG_RS0101710

2. glutamate-1-semialdehyde aminotransferase (G1SAT), EC 5.4.3.8
   L-Glutamate 1-semialdehyde ⇌ 5-Amino-4-oxopentanoate  (cytoplasm)

3. Porphobilinogen Synthase (PPBNGS), EC 4.2.1.24
   2 5-Amino-4-oxopentanoate → 2 H2O + H+ + Porphobilinogen  (cytoplasm)

4. Hydroxymethylbilane Synthase (HMBS), EC 2.5.1.61, 4.3.1.8
   H2O + 4 Porphobilinogen → Hydroxymethylbilane + 4 Ammonium  (cytoplasm)

5. Uroporphyrinogen-Iii Synthase (UPP3S), EC 4.2.1.75
   Hydroxymethylbilane → H2O + Uroporphyrinogen III  (cytoplasm)

6. Uroporphyrinogen Decarboxylase (Uroporphyrinogen Iii) (UPPDC1), EC 4.1.1.37
   4 H+ + Uroporphyrinogen III → 4 CO2 + Coproporphyrinogen III  (cytoplasm)